Degradation of flavonoids - Streptomyces sp. VB1
KEGG pathway stvb00946
Organism: Streptomyces sp. VB1 (Prokaryotes > Bacteria > Actinomycetota > Streptomyces)
Derived from the reference map by orthology, which does not show that the pathway is active here.
Only part of this genome's gene assignments is listed here.
Class: Metabolism > Biosynthesis of other secondary metabolites

[Reactions]
- Daidzin => Daidzein. Daidzin + H2O <=> Daidzein + beta-D-Glucose (R13051, EC 3.2.1.21). Catalysed by beta-glucosidase: OH133_06230, OH133_12840.
- Genistin => Genistein. Genistin + H2O <=> Genistein + beta-D-Glucose (R13052, EC 3.2.1.21). Catalysed by beta-glucosidase: OH133_06230, OH133_12840.
- Isoquercitrin => Quercetin. Isoquercitrin + H2O <=> Quercetin + beta-D-Glucose (R13065, EC 3.2.1.21). Catalysed by beta-glucosidase: OH133_06230, OH133_12840.
- Naringenin 7-O-beta-D-glucoside => Naringenin. Naringenin 7-O-beta-D-glucoside + H2O <=> Naringenin + beta-D-Glucose (R13081, EC 3.2.1.21). Catalysed by beta-glucosidase: OH133_06230, OH133_12840.
